Xenobiotics metabolism in Streptococcus agalactiae GB00543
Subsystem of AGORA2 Streptococcus agalactiae GB00543, a genome-scale metabolic model of Streptococcus agalactiae GB00543, version 2.01. It holds 26 reactions and 22 genes.

1. alcophosphamide:NAD+ oxidoreductase (APOR)
   Aldophosphamide + H+ + NADH <-> Alcophosphamide + NAD+  (cytosol)
   Genes: SAG0326_RS120955 or SAG0326_RS112955 or QOR44_RS07990 [WP_001200719.1] or SAG0326_RS112950

2. 2-carboxybenzaldehyde dehydrogenase (CBZALDDH)
   H2O + NAD+ + o-Formylbenzoic acid <-> 2 H+ + NADH + Phthalate  (cytosol)
   Genes: WP_000542446.1 or SAG0326_RS118850

3. cis-3-Chloro-2-propene-1-ol:NAD+ oxidoreductase (CLPOR)
   cis-3-Chloro-2-propene-1-ol + NAD+ <-> cis-3-Chloroallyl aldehyde + H+ + NADH  (cytosol)
   Genes: QOR44_RS07990 [WP_001200719.1] or SAG0326_RS112950 or SAG0326_RS120955 or SAG0326_RS112955

4. Cyromazine hydrolase (CMZNH)
   Cyclopropylmelamine + H2O + H+ <-> N-Cyclopropylammeline + Ammonium  (cytosol)
   Genes: SAG0326_RS117170

5. N-Cyclopropylammeline Hydrolase (CPAMLNH)
   N-Cyclopropylammeline + H2O + H+ <-> N-Cyclopropylammelide + Ammonium  (cytosol)
   Genes: SAG0326_RS117170

6. N-Cyclopropylammelide Hydrolase (CPALDH)
   N-Cyclopropylammelide + H2O + H+ <-> Cyanuric acid + Cyclopropylamine  (cytosol)
   Genes: SAG0326_RS117170

7. Dichloromethane chloride-lyase (chloride-hydrolysing) (DCMTHCL)
   Dichloromethane + H2O <-> 2 Hydrochloric Acid + formaldehyde  (cytosol)
   Genes: SAG0326_RS121045 or WP_000149079.1

8. formaldehyde:NAD+ oxidoreductase (mycothiol-formylating) (FALDOR)
   formaldehyde + Mycothiol + NAD+ <-> H+ + NADH + S-Formylmycothiol  (cytosol)
   Genes: SAG0326_RS118850 or WP_000542446.1

9. 5-deoxy-5-fluorocytidine aminohydrolase (DOFCAH)
   5-Deoxy-5-fluorocytidine + H2O + H+ <-> 5-Deoxy-5-fluorouridine + Ammonium  (cytosol)
   Genes: SAG0326_RS114110

10. N-Formimino-L-aspartate hydroxylase (FASPH)
   N-Formimino-L-aspartate <-> H2O + Imidazolone acetate  (cytosol)
   Genes: SAG0326_RS116755

11. 5-fluorouridine monophosphate:diphosphate phospho-alpha-D-ribosyl-transferase (FUMNPRT)
   5-Fluorouracil + H+ + 5-Phospho-alpha-D-ribose 1-diphosphate <-> 5-Fluorouridine monophosphate + Diphosphate  (cytosol)
   Genes: WP_000220683.1 or SAG0326_RS112815

12. 2-Hydroxy-cyclohexan-1-one amidohydrolase (HCHAH)
   epsilon-Caprolactam + H2O <-> 6-Aminohexanoate  (cytosol)
   Genes: SAG0326_RS116755

13. Trichloroethanol:NAD+ Oxidoreductase (HMR_7038), EC 1.1.1.1
   Chloral Hydrate + H+ + NADH -> Trichloroethanol + H2O + NAD+  (cytosol)
   Genes: SAG0326_RS112955 or SAG0326_RS120955 or SAG0326_RS112950 or QOR44_RS07990 [WP_001200719.1]

14. 4-Hydroxymethylsalicylaldehyde: NAD+ Oxidoreductase (HMSALDOR)
   2-Hydroxy-4-hydroxymethyl-benzaldehyde + H2O + NAD+ <-> 4-Hydroxymethylsalicylate + 2 H+ + NADH  (cytosol)
   Genes: WP_000542446.1 or SAG0326_RS118850

15. 1-Hydroxy-2-naphthaldehyde: NAD+ Oxidoreductase (HNALDOR)
   1-Hydroxy-2-naphthaldehyde + H2O + NAD+ <-> 1-Hydroxy-2-naphthoate + 2 H+ + NADH  (cytosol)
   Genes: SAG0326_RS118850 or WP_000542446.1

16. 4-hydroxy-5-phenyltetrahydro-1,3-oxazin-2-one:NAD+ oxidoreductase (HPTHOOR)
   4-Hydroxy-5-phenyltetrahydro-1,3-oxazin-2-one + NAD+ <-> 5-Phenyl-1,3-oxazinane-2,4-dione + H+ + NADH  (cytosol)
   Genes: QOR44_RS07990 [WP_001200719.1] or SAG0326_RS112950 or SAG0326_RS112955 or SAG0326_RS120955

17. ATP:5-methyldeoxycytidine-5-phosphate phosphotransferase (MDOCPPT)
   ATP + Deoxy-5-methylcytidylate <-> 5-Methyldeoxycytidine diphosphate + ADP  (cytosol)
   Genes: pyrH [WP_000433491.1]

18. 3-Methylsalicylaldehyde: NAD+ Oxidoreductase (MSALDOR)
   H2O + 2-Hydroxy-3-methylbenzaldehyde + NAD+ <-> 3-Methylsalicylate + 2 H+ + NADH  (cytosol)
   Genes: WP_000542446.1 or SAG0326_RS118850

19. 1-Naphthaldehyde: NAD+ Oxidoreductase (NPTHALDOR)
   1-Naphthaldehyde + H2O + NAD+ <-> alpha-Naphthoic acid + 2 H+ + NADH  (cytosol)
   Genes: SAG0326_RS118850 or WP_000542446.1

20. 2-Naphthaldehyde: NAD+ Oxidoreductase (NPTHLTOR)
   2-Naphthaldehyde + H2O + NAD+ <-> beta-Naphthoic acid + 2 H+ + NADH  (cytosol)
   Genes: WP_000542446.1 or SAG0326_RS118850

21. 2-phenyl-1,3-propanediol monocarbamate:NAD+ oxidoreductase (PPDMCOR)
   2-Phenyl-1,3-propanediol monocarbamate + NAD+ <-> 3-Carbamoyl-2-phenylpropionaldehyde + H+ + NADH  (cytosol)
   Genes: SAG0326_RS112950 or QOR44_RS07990 [WP_001200719.1] or SAG0326_RS120955 or SAG0326_RS112955

22. ATP:streptomycin 6-phosphotransferase (SMCNPT)
   ATP + Streptomycin <-> ADP + Streptomycin 6-phosphate  (cytosol)
   Genes: WP_000909526.1 or SAG0326_RS118965

23. Triacetolactone lactonohydrolase (TALLH)
   H2O + Triacetate lactone <-> Triacetate  (cytosol)
   Genes: SAG0326_RS112890

24. trans-3-Chloro-2-propene-1-ol:NAD+ oxidoreductase (TCLPOR)
   NAD+ + trans-3-Chloro-2-propene-1-ol <-> H+ + NADH + trans-3-Chloroallyl aldehyde  (cytosol)
   Genes: SAG0326_RS112950 or QOR44_RS07990 [WP_001200719.1] or SAG0326_RS120955 or SAG0326_RS112955

25. 6-thioinosine 5-monophosphate:NAD+ oxidoreductase (TIMNPOR)
   6-Thioinosine 5-monophosphate + H2O + NAD+ <-> 6-Thioxanthine 5-monophosphate + H+ + NADH  (cytosol)
   Genes: guaB [WP_000073440.1]

26. ATP:viomycin O-phosphotransferase (VMCNPT)
   ATP + Viomycin <-> ADP + H+ + O-Phosphoviomycin  (cytosol)
   Genes: WP_000744293.1 or WP_000177413.1 or WP_000833757.1 or SAG0326_RS116495

Genes: SAG0326_RS120955, SAG0326_RS112955, QOR44_RS07990, SAG0326_RS112950, WP_000542446.1, SAG0326_RS118850, SAG0326_RS117170, SAG0326_RS121045, WP_000149079.1, SAG0326_RS114110, SAG0326_RS116755, WP_000220683.1, SAG0326_RS112815, pyrH, WP_000909526.1, SAG0326_RS118965, SAG0326_RS112890, guaB, WP_000744293.1, WP_000177413.1, WP_000833757.1, SAG0326_RS116495